One subsystem of Lactobacillus salivarius strain NCIMB8818 (Tjmoutinho/Lactobacillus), a genome-scale metabolic model of Ligilactobacillus salivarius: 4 reactions and 3 genes.
The model file names no subsystems; reactions are grouped by the subsystem or pathway that their identifiers have in BiGG, VMH, KEGG or MetaCyc, so a group may be only a fragment of its pathway.

reaction | equation | compartment | EC | gene rule | PMID
rxn04779 | H2O + H+ + Cyromazine <=> NH3 + N-Cyclopropylammeline | cytosol | 3.5.4.- | 1624__SBML_DOT.SBML_DOT__peg_._1724 | -
rxn04780 | H2O + H+ + N-Cyclopropylammeline <=> NH3 + N-Cyclopropylammelide | cytosol | 3.5.4.- | 1624__SBML_DOT.SBML_DOT__peg_._1724 | -
rxn04781 | H2O + H+ + N-Cyclopropylammelide <=> Cyanuric acid + Cyclopropylamine | cytosol | 3.5.4.- | 1624__SBML_DOT.SBML_DOT__peg_._1724 | -
biuret amidohydrolase | H2O + Biuret <=> NH3 + Allophanate | cytosol | 3.5.1.84 | 1624__SBML_DOT.SBML_DOT__peg_._1227 or 1624__SBML_DOT.SBML_DOT__peg_._1694 | -

Genes: 1624__SBML_DOT.SBML_DOT__peg_._1724, 1624__SBML_DOT.SBML_DOT__peg_._1227, 1624__SBML_DOT.SBML_DOT__peg_._1694

Subsystem: Atrazine degradation